Valine, leucine and isoleucine degradation in Synechocystis sp. PCC 6803
Subsystem of Path2Models BMID000000142211, a genome-scale metabolic model of Synechocystis sp. PCC 6803. It holds 12 reactions and 8 genes.
The model assigns no subsystems; reactions are grouped by the KEGG pathway of their KEGG reaction, so a group may be only a fragment of its pathway. Arrows are two-way because the pipeline did not curate directions.

1. Acetyl-CoA:acetyl-CoA C-acetyltransferase (MNXR341_i), EC 2.3.1.16, 2.3.1.9
   CoA + acetoacetyl-CoA(4-) ⇌ 2 acetyl-CoA(4-)  (intracellular)
   Genes: SYNGTS_1306
   KEGG R00238

2. L-Isoleucine:oxygen oxidoreductase (deaminating) (MNXR5949_i), EC 1.4.3.2
   H2O + L-isoleucine zwitterion + dioxygen ⇌ NH4(+) + hydrogen peroxide + (S)-3-methyl-2-oxovalerate  (intracellular)
   Genes: SYNGTS_2829
   KEGG R02197

3. L-Isoleucine:2-oxoglutarate aminotransferase (MNXR31743_i), EC 2.6.1.42, 2.6.1.67
   2-oxoglutarate + L-isoleucine zwitterion ⇌ (S)-3-methyl-2-oxovalerate + L-glutamate  (intracellular)
   Genes: SYNGTS_2829 or MetaCyc_GJOT_2875_MONOMER
   KEGG R02199

4. R07603 (MNXR60447_i), EC 1.2.4.4
   2 H(+) + (S)-3-methyl-2-oxovalerate + Thiamine diphosphate ⇌ CO(2) + 2-Methyl-1-hydroxybutyl-TPP  (intracellular)
   Genes: SYNGTS_0179
   KEGG R07603

5. R07604 (MNXR60448_i), EC 1.2.4.4
   H(+) + [Dihydrolipoyllysine-residue (2-methylpropanoyl)transferase] S-(2-methylbutanoyl)dihydrolipoyllysine + Thiamine diphosphate ⇌ 2-Methyl-1-hydroxybutyl-TPP + Enzyme N6-(lipoyl)lysine  (intracellular)
   Genes: SYNGTS_0179
   KEGG R07604

6. enzyme N6-(dihydrolipoyl)lysine:NAD+ oxidoreductase (MNXR60456_i), EC 1.8.1.4
   H(+) + NADH(2-) + Enzyme N6-(lipoyl)lysine ⇌ dihydrolipoylprotein + NAD(+)  (intracellular)
   Genes: SYNGTS_0179 or SYNGTS_0871 or SYNGTS_2021 or SYNGTS_2043
   KEGG R07618

7. (S)-2-methylbutanoyl-CoA:enzyme N6-(dihydrolipoyl)lysine S-(2-methylbutanoyl)transferase (MNXR59455_i), EC 2.3.1.168
   dihydrolipoylprotein + 2-methylbutanoyl-CoA ⇌ CoA + [Dihydrolipoyllysine-residue (2-methylpropanoyl)transferase] S-(2-methylbutanoyl)dihydrolipoyllysine  (intracellular)
   Genes: SYNGTS_0179
   KEGG R03174

8. L-leucine:NAD+ oxidoreductase (deaminating) (MNXR5732_i), EC 1.4.1.9
   H(+) + NADH(2-) + NH4(+) + 4-methyl-2-oxopentanoate ⇌ L-leucine zwitterion + H2O + NAD(+)  (intracellular)
   Genes: SYNGTS_2829
   KEGG R01088

9. L-Leucine:2-oxoglutarate aminotransferase (MNXR31792_i), EC 2.6.1.42, 2.6.1.6, 2.6.1.67
   4-methyl-2-oxopentanoate + L-glutamate ⇌ L-leucine zwitterion + 2-oxoglutarate  (intracellular)
   Genes: SYNGTS_2829 or MetaCyc_GJOT_2875_MONOMER
   KEGG R01090

10. L-Valine:2-oxoglutarate aminotransferase (MNXR32586_i), EC 2.6.1.42, 2.6.1.6
   3-methyl-2-oxobutanoate + L-glutamate ⇌ L-valine zwitterion + 2-oxoglutarate  (intracellular)
   Genes: SYNGTS_2829 or MetaCyc_GJOT_2875_MONOMER
   KEGG R01214

11. L-Valine:NAD+ oxidoreductase(deaminating) (MNXR14818_i), EC 1.4.1.23, 1.4.1.9
   H(+) + NADH(2-) + NH4(+) + 3-methyl-2-oxobutanoate ⇌ L-valine zwitterion + H2O + NAD(+)  (intracellular)
   Genes: SYNGTS_2829
   KEGG R01434

12. 3-Hydroxy-2-methylpropanoate:NAD+ oxidoreductase (MNXR2960_i), EC 1.1.1.31, 1.1.1.35
   3-hydroxy-2-isobutyrate + NAD(+) ⇌ H(+) + NADH(2-) + (S)-methylmalonate semialdehyde  (intracellular)
   Genes: MetaCyc_GJOT_2309_MONOMER
   KEGG R05066

Genes: SYNGTS_0179, SYNGTS_0871, SYNGTS_2021, SYNGTS_2043, SYNGTS_1306, SYNGTS_2829, MetaCyc_GJOT_2875_MONOMER, MetaCyc_GJOT_2309_MONOMER